PWY-6151-GS in an organism or community that the file does not name
Subsystem of BC (cumbof/muODE), a genome-scale metabolic model of an organism or community that the file does not name. It holds 4 reactions and 2 genes.

reaction | equation | compartment | EC | gene rule | PMID
rxn03052_c0: 5-Methyltetrahydropteroyltri-L-glutamate:L-homocysteine S-methyltransferase | Homocysteine + 5-Methyltetrahydropteroyltri-L-glutamate → L-Methionine + Tetrahydropteroyltri-L-glutamate | cytosol | 2.1.1.14 | - | -
rxn00126_c0: ATP:L-methionine S-adenosyltransferase | H2O + ATP + L-Methionine → H+ + Phosphate + PPi + S-Adenosyl-L-methionine | cytosol | 2.5.1.6 | CP022412_2_722 | -
rxn16206_c0: 5-methyltetrahydropteroyltri-L-glutamate:L-selenohomocysteine Se-methyltransferase | 5-Methyltetrahydropteroyltri-L-glutamate + Selenohomocysteine ⇌ Tetrahydropteroyltri-L-glutamate + Selenomethionine | cytosol | 2.1.1.13 | CP022412_2_1914 | -
rxn03264_c0: ATP:L-selenomethione S-adenosyltransferase | H2O + ATP + Selenomethionine → H+ + Phosphate + PPi + Se-Adenosylselenomethionine | cytosol | 2.5.1.6 | CP022412_2_722 | -